Pathway: Biosynthesis of nucleotide sugars - Acidithiobacillus ferriphilus
KEGG pathway afp01250
Organism: Acidithiobacillus ferriphilus (Prokaryotes > Bacteria > other Pseudomonadota > Acidithiobacillus)
The steps and any description are KEGG's general ones. This genome's genes are matched to them by orthology.
Class: Pathway map

## UDP-MurNAc biosynthesis, Fru-6P => UDP-MurNAc (module M00995, complete in this genome)
1. D-Fructose 6-phosphate => D-Glucosamine 6-phosphate. L-Glutamine + D-Fructose 6-phosphate <=> L-Glutamate + D-Glucosamine 6-phosphate (R00768, EC 2.6.1.16). Catalysed by glutamine---fructose-6-phosphate transaminase (isomerizing): glmS (K1Y48_05170).
2. D-Glucosamine 6-phosphate => alpha-D-Glucosamine 1-phosphate. alpha-D-Glucosamine 1-phosphate <=> D-Glucosamine 6-phosphate (R02060, EC 5.4.2.10). Catalysed by phosphoglucosamine mutase: glmM (K1Y48_02025).
3. alpha-D-Glucosamine 1-phosphate => N-Acetyl-alpha-D-glucosamine 1-phosphate. Acetyl-CoA + alpha-D-Glucosamine 1-phosphate <=> CoA + N-Acetyl-alpha-D-glucosamine 1-phosphate (R05332, EC 2.3.1.157). Catalysed by bifunctional UDP-N-acetylglucosamine pyrophosphorylase / glucosamine-1-phosphate N-acetyltransferase: glmU (K1Y48_05165).
4. N-Acetyl-alpha-D-glucosamine 1-phosphate => UDP-N-acetyl-alpha-D-glucosamine. UTP + N-Acetyl-alpha-D-glucosamine 1-phosphate <=> Diphosphate + UDP-N-acetyl-alpha-D-glucosamine (R00416, EC 2.7.7.23). Catalysed by bifunctional UDP-N-acetylglucosamine pyrophosphorylase / glucosamine-1-phosphate N-acetyltransferase: glmU.
5. UDP-N-acetyl-alpha-D-glucosamine => UDP-N-acetyl-3-(1-carboxyvinyl)-D-glucosamine. Phosphoenolpyruvate + UDP-N-acetyl-alpha-D-glucosamine <=> UDP-N-acetyl-3-(1-carboxyvinyl)-D-glucosamine + Orthophosphate (R00660, EC 2.5.1.7). Catalysed by UDP-N-acetylglucosamine 1-carboxyvinyltransferase: murA (K1Y48_06850).
6. UDP-N-acetyl-3-(1-carboxyvinyl)-D-glucosamine => UDP-N-acetylmuramate. UDP-N-acetylmuramate + NAD+ <=> UDP-N-acetyl-3-(1-carboxyvinyl)-D-glucosamine + NADH + H+ (R03191, EC 1.3.1.98). Catalysed by UDP-N-acetylmuramate dehydrogenase: murB (K1Y48_07325). Alternatively: UDP-N-acetylmuramate + NADP+ <=> UDP-N-acetyl-3-(1-carboxyvinyl)-D-glucosamine + NADPH + H+ (R03192, EC 1.3.1.98). Catalysed by UDP-N-acetylmuramate dehydrogenase: murB.

## CMP-KDO biosynthesis, ribulose-5P => CMP-KDO (module M00063, complete in this genome)
1. D-Ribulose 5-phosphate => D-Arabinose 5-phosphate. D-Arabinose 5-phosphate <=> D-Ribulose 5-phosphate (R01530, EC 5.3.1.13). Catalysed by arabinose-5-phosphate isomerase: K1Y48_06900.
2. D-Arabinose 5-phosphate => 3-Deoxy-D-manno-octulosonate 8-phosphate. 3-Deoxy-D-manno-octulosonate 8-phosphate + Orthophosphate <=> Phosphoenolpyruvate + D-Arabinose 5-phosphate + H2O (R03254, EC 2.5.1.55). Catalysed by 2-dehydro-3-deoxyphosphooctonate aldolase (KDO 8-P synthase): kdsA (K1Y48_00115).
3. 3-Deoxy-D-manno-octulosonate 8-phosphate => 3-Deoxy-D-manno-octulosonate. 3-Deoxy-D-manno-octulosonate 8-phosphate + H2O <=> 3-Deoxy-D-manno-octulosonate + Orthophosphate (R03350, EC 3.1.3.45). Catalysed by 3-deoxy-D-manno-octulosonate 8-phosphate phosphatase (KDO 8-P phosphatase): K1Y48_06905.
4. 3-Deoxy-D-manno-octulosonate => CMP-3-deoxy-D-manno-octulosonate. CTP + 3-Deoxy-D-manno-octulosonate <=> Diphosphate + CMP-3-deoxy-D-manno-octulosonate (R03351, EC 2.7.7.38). Catalysed by 3-deoxy-manno-octulosonate cytidylyltransferase (CMP-KDO synthetase): kdsB (K1Y48_02195).

## dTDP-L-Rha biosynthesis, Glc-1P => dTDP-L-Rha (module M00793, complete in this genome)
1. D-Glucose 1-phosphate => dTDP-glucose. dTTP + D-Glucose 1-phosphate <=> Diphosphate + dTDP-glucose (R02328, EC 2.7.7.24). Catalysed by glucose-1-phosphate thymidylyltransferase: rfbA (K1Y48_04960).
2. dTDP-glucose => dTDP-4-oxo-6-deoxy-D-glucose. dTDP-glucose <=> dTDP-4-oxo-6-deoxy-D-glucose + H2O (R06513, EC 4.2.1.46). Catalysed by dTDP-glucose 4,6-dehydratase: rfbB (K1Y48_04975).
3. dTDP-4-oxo-6-deoxy-D-glucose <=> dTDP-4-dehydro-beta-L-rhamnose (R06514, EC 5.1.3.13). Catalysed by dTDP-4-dehydrorhamnose 3,5-epimerase: rfbC (K1Y48_03995), rfbC (K1Y48_04965).
4. dTDP-4-dehydro-beta-L-rhamnose => dTDP-L-rhamnose. dTDP-L-rhamnose + NADP+ <=> dTDP-4-dehydro-beta-L-rhamnose + NADPH + H+ (R02777, EC 1.1.1.133). Catalysed by dTDP-4-dehydrorhamnose reductase: rfbD (K1Y48_04970).

## UDP-MurNAc biosynthesis, anhMurNAc => UDP-MurNAc (module M00996, complete in this genome)
1. 1,6-Anhydro-N-acetyl-beta-muramate => N-Acetylmuramic acid 6-phosphate. ATP + 1,6-Anhydro-N-acetyl-beta-muramate + H2O <=> ADP + N-Acetylmuramic acid 6-phosphate (R12755, EC 2.7.1.170). Catalysed by anhydro-N-acetylmuramic acid kinase: K1Y48_07125.
2. N-Acetylmuramic acid 6-phosphate => N-Acetylmuramate. N-Acetylmuramic acid 6-phosphate + H2O <=> N-Acetylmuramate + Orthophosphate (R11785, EC 3.1.3.105). Catalysed by N-acetyl-D-muramate 6-phosphate phosphatase: K1Y48_10540.
3. N-Acetylmuramate => N-Acetylmuramic acid alpha-1-phosphate. N-Acetylmuramate + ATP <=> N-Acetylmuramic acid alpha-1-phosphate + ADP (R11024, EC 2.7.1.221). Catalysed by N-acetylmuramate 1-kinase: K1Y48_06880.
4. N-Acetylmuramic acid alpha-1-phosphate => UDP-N-acetylmuramate. N-Acetylmuramic acid alpha-1-phosphate + UTP <=> UDP-N-acetylmuramate + Diphosphate (R11025, EC 2.7.7.99). Catalysed by N-acetyl-alpha-D-muramate 1-phosphate uridylyltransferase: K1Y48_06885.

## UDP-Glc biosynthesis, Glc => UDP-Glc (module M00549, complete in this genome)
1. alpha-D-Glucose => alpha-D-Glucose 6-phosphate. ATP + alpha-D-Glucose <=> ADP + alpha-D-Glucose 6-phosphate (R01786, EC 2.7.1.2). Catalysed by glucokinase: K1Y48_03120.
2. alpha-D-Glucose 6-phosphate => D-Glucose 1-phosphate. D-Glucose 1-phosphate <=> alpha-D-Glucose 6-phosphate (R00959, EC 5.4.2.2). Catalysed by phosphoglucomutase: K1Y48_01495.
3. D-Glucose 1-phosphate => UDP-glucose. UTP + D-Glucose 1-phosphate <=> Diphosphate + UDP-glucose (R00289, EC 2.7.7.9). Catalysed by UTP--glucose-1-phosphate uridylyltransferase: galU (K1Y48_00270), galU (K1Y48_02405).

## GDP-Man biosynthesis, Fru-6P => GDP-Man (module M01000, complete in this genome)
1. D-Fructose 6-phosphate <=> D-Mannose 6-phosphate. D-Mannose 6-phosphate <=> D-Fructose 6-phosphate (R00772, EC 5.3.1.8). Catalysed by mannose-1-phosphate guanylyltransferase / mannose-6-phosphate isomerase: K1Y48_08120.
2. D-Mannose 6-phosphate <=> D-Mannose 1-phosphate (R01818, EC 5.4.2.8). Catalysed by phosphomannomutase: K1Y48_10830.
3. D-Mannose 1-phosphate => GDP-mannose. GTP + D-Mannose 1-phosphate <=> Diphosphate + GDP-mannose (R00885, EC 2.7.7.13). Catalysed by mannose-1-phosphate guanylyltransferase / mannose-6-phosphate isomerase: K1Y48_08120.

## GDP-D-Rha biosynthesis, GDP-Man => GDP-D-Rha (module M01018, complete in this genome)
1. GDP-mannose => GDP-4-dehydro-6-deoxy-D-mannose. GDP-mannose <=> GDP-4-dehydro-6-deoxy-D-mannose + H2O (R00888, EC 4.2.1.47). Catalysed by GDPmannose 4,6-dehydratase: gmd (K1Y48_08190).
2. GDP-4-dehydro-6-deoxy-D-mannose => GDP-6-deoxy-D-mannose. GDP-6-deoxy-D-mannose + NAD+ <=> GDP-4-dehydro-6-deoxy-D-mannose + NADH + H+ (R03397, EC 1.1.1.281). Catalysed by GDP-4-dehydro-6-deoxy-D-mannose reductase: K1Y48_08195. Alternatively: GDP-6-deoxy-D-mannose + NADP+ <=> GDP-4-dehydro-6-deoxy-D-mannose + NADPH + H+ (R03399, EC 1.1.1.281). Catalysed by GDP-4-dehydro-6-deoxy-D-mannose reductase: K1Y48_08195.

## UDP-GlcA/GalA biosynthesis, UDP-Glc => UDP-GlcA => UDP-GalA (module M00999, complete in this genome)
1. UDP-glucose => UDP-glucuronate. UDP-glucose + H2O + 2 NAD+ <=> UDP-glucuronate + 2 NADH + 2 H+ (R00286, EC 1.1.1.22). Catalysed by UDPglucose 6-dehydrogenase: K1Y48_01715, K1Y48_11100.
2. UDP-glucuronate <=> UDP-D-galacturonate (R01385, EC 5.1.3.6). Catalysed by UDP-glucuronate 4-epimerase: K1Y48_01760, K1Y48_11210.

## CDP-Tyv biosynthesis, Glc-1P => CDP-Par => CDP-Tyv (module M01029, partly present)
1. D-Glucose 1-phosphate => CDP-glucose. CTP + D-Glucose 1-phosphate <=> Diphosphate + CDP-glucose (R00956, EC 2.7.7.33). Catalysed by glucose-1-phosphate cytidylyltransferase: rfbF (K1Y48_03980).
2. CDP-glucose => CDP-4-dehydro-6-deoxy-D-glucose. CDP-glucose <=> CDP-4-dehydro-6-deoxy-D-glucose + H2O (R02426, EC 4.2.1.45). Catalysed by CDP-glucose 4,6-dehydratase: rfbG (K1Y48_03985).
3. CDP-4-dehydro-6-deoxy-D-glucose => CDP-4-dehydro-3,6-dideoxy-D-glucose. CDP-4-dehydro-3,6-dideoxy-D-glucose + NAD+ + H2O <=> CDP-4-dehydro-6-deoxy-D-glucose + NADH + H+ (R03391, EC 1.17.1.1). Catalysed by CDP-4-dehydro-6-deoxyglucose reductase, E3: K1Y48_07555, K1Y48_10250; CDP-4-dehydro-6-deoxyglucose reductase, E1: rfbH (K1Y48_03990). Alternatively: CDP-4-dehydro-3,6-dideoxy-D-glucose + NADP+ + H2O <=> CDP-4-dehydro-6-deoxy-D-glucose + NADPH + H+ (R03392, EC 1.17.1.1). Catalysed by CDP-4-dehydro-6-deoxyglucose reductase, E3: K1Y48_07555, K1Y48_10250; CDP-4-dehydro-6-deoxyglucose reductase, E1: rfbH.
4. CDP-4-dehydro-3,6-dideoxy-D-glucose => CDP-3,6-dideoxy-D-glucose. Reaction R04265. No gene is listed for this step.
5. CDP-3,6-dideoxy-D-glucose => CDP-3,6-dideoxy-D-mannose. Reaction R04266. No gene is listed for this step.

## ADP-LDmanHep biosynthesis, sedoheptulose-7P => ADP-LDmanHep (module M00064, partly present)
1. Sedoheptulose 7-phosphate => D-glycero-beta-D-manno-Heptose 7-phosphate. Reaction R05645. No gene is listed for this step.
2. D-glycero-beta-D-manno-Heptose 7-phosphate => D-glycero-beta-D-manno-Heptose 1,7-bisphosphate. ATP + D-glycero-beta-D-manno-Heptose 7-phosphate <=> ADP + D-glycero-beta-D-manno-Heptose 1,7-bisphosphate (R05646, EC 2.7.1.167). Catalysed by D-glycero-beta-D-manno-heptose-7-phosphate kinase: rfaE1 (K1Y48_11105).
3. D-glycero-beta-D-manno-Heptose 1,7-bisphosphate => D-glycero-beta-D-manno-Heptose 1-phosphate. D-glycero-beta-D-manno-Heptose 1,7-bisphosphate + H2O <=> D-glycero-beta-D-manno-Heptose 1-phosphate + Orthophosphate (R05647, EC 3.1.3.82). Catalysed by D-glycero-D-manno-heptose 1,7-bisphosphate phosphatase: gmhB (K1Y48_08845).
4. D-glycero-beta-D-manno-Heptose 1-phosphate => ADP-D-glycero-beta-D-manno-heptose. Reaction R05644. No gene is listed for this step.
5. ADP-D-glycero-beta-D-manno-heptose <=> ADP-L-glycero-beta-D-manno-heptose (R05176, EC 5.1.3.20). Catalysed by ADP-L-glycero-D-manno-heptose 6-epimerase: rfaD (K1Y48_11215).

## Further reactions
- D-glycero-alpha-D-manno-Heptose 1,7-bisphosphate => D-glycero-alpha-D-manno-Heptose 1-phosphate. D-glycero-alpha-D-manno-Heptose 1,7-bisphosphate + H2O <=> D-glycero-alpha-D-manno-Heptose 1-phosphate + Orthophosphate (R09771, EC 3.1.3.83). Catalysed by D-glycero-D-manno-heptose 1,7-bisphosphate phosphatase: gmhB.
- UDP-glucose <=> UDP-alpha-D-galactose (R00291, EC 5.1.3.2). Catalysed by UDP-glucose 4-epimerase: K1Y48_01480.
- D-Glucose 1-phosphate => ADP-glucose. ATP + D-Glucose 1-phosphate <=> Diphosphate + ADP-glucose (R00948, EC 2.7.7.27). Catalysed by glucose-1-phosphate adenylyltransferase: glgC (K1Y48_03105), glgC (K1Y48_05995).
- alpha-D-Glucose 6-phosphate <=> D-Fructose 6-phosphate (R13199, EC 5.3.1.9). Catalysed by glucose-6-phosphate isomerase: pgi (K1Y48_03530).
- UDP-glucose => UDP-6-sulfoquinovose. UDP-glucose + Sulfite <=> UDP-6-sulfoquinovose + H2O (R05775, EC 3.13.1.1). Catalysed by UDP-sulfoquinovose synthase: K1Y48_11980.
- N-Acetyl-D-glucosamine => N-Acetyl-alpha-D-glucosamine 1-phosphate. N-Acetyl-D-glucosamine + ATP <=> N-Acetyl-alpha-D-glucosamine 1-phosphate + ADP (R08968, EC 2.7.1.162, 2.7.1.-). Catalysed by N-acetylmuramate 1-kinase: K1Y48_06880.
- D-Fructose => D-Fructose 6-phosphate. ATP + D-Fructose <=> ADP + D-Fructose 6-phosphate (R00760, EC 2.7.1.4). Catalysed by fructokinase: K1Y48_11385.

## Modules complete in this genome
- CMP-KDO biosynthesis, ribulose-5P => CMP-KDO (M00063)
- UDP-Glc biosynthesis, Glc => UDP-Glc (M00549)
- dTDP-L-Rha biosynthesis, Glc-1P => dTDP-L-Rha (M00793)
- UDP-GlcNAc biosynthesis, prokaryotes, Fru-6P => UDP-GlcNAc (M00909)
- UDP-MurNAc biosynthesis, Fru-6P => UDP-MurNAc (M00995)
- UDP-GlcA/GalA biosynthesis, UDP-Glc => UDP-GlcA => UDP-GalA (M00999)
- UDP-MurNAc biosynthesis, anhMurNAc => UDP-MurNAc (M00996)
- GDP-Man biosynthesis, Fru-6P => GDP-Man (M01000)
- GDP-D-Rha biosynthesis, GDP-Man => GDP-D-Rha (M01018)
